A KEGG organism pathway
Organism: Escherichia coli O157:H7 Xuzhou21 (EHEC) (Prokaryotes > Bacteria > Enterobacteria > Escherichia)
Projected from a reference pathway through KEGG orthologs, so not all of it need apply to this organism.

## Reaction sequence 1
Step 1: Chorismate <=> Isochorismate (R01717, EC 5.4.4.2). Catalysed by isochorismate synthase: CDCO157_0617; menaquinone-specific isochorismate synthase: CDCO157_2917.
Step 2: Isochorismate => 2-Succinyl-5-enolpyruvyl-6-hydroxy-3-cyclohexene-1-carboxylate. Isochorismate + 2-Oxoglutarate <=> 2-Succinyl-5-enolpyruvyl-6-hydroxy-3-cyclohexene-1-carboxylate + CO2 (R08165, EC 2.2.1.9). Catalysed by 2-succinyl-5-enolpyruvyl-6-hydroxy-3-cyclohexene-1-carboxylate synthase: CDCO157_2916.
Step 3: 2-Succinyl-5-enolpyruvyl-6-hydroxy-3-cyclohexene-1-carboxylate => (1R,6R)-6-Hydroxy-2-succinylcyclohexa-2,4-diene-1-carboxylate. 2-Succinyl-5-enolpyruvyl-6-hydroxy-3-cyclohexene-1-carboxylate <=> (1R,6R)-6-Hydroxy-2-succinylcyclohexa-2,4-diene-1-carboxylate + Pyruvate (R08166, EC 4.2.99.20). Catalysed by 2-succinyl-6-hydroxy-2,4-cyclohexadiene-1-carboxylate synthase: CDCO157_2915.
Step 4: (1R,6R)-6-Hydroxy-2-succinylcyclohexa-2,4-diene-1-carboxylate => 2-Succinylbenzoate. 2-Succinylbenzoate + H2O <=> (1R,6R)-6-Hydroxy-2-succinylcyclohexa-2,4-diene-1-carboxylate (R04031, EC 4.2.1.113). Catalysed by o-succinylbenzoate synthase: CDCO157_2913.
Step 5: 2-Succinylbenzoate => 2-Succinylbenzoyl-CoA. ATP + 2-Succinylbenzoate + CoA <=> AMP + Diphosphate + 2-Succinylbenzoyl-CoA (R04030, EC 6.2.1.26). Catalysed by o-succinylbenzoate---CoA ligase: CDCO157_2912.
Step 6: 2-Succinylbenzoyl-CoA <=> 1,4-Dihydroxy-2-naphthoyl-CoA. 2-Succinylbenzoyl-CoA <=> 1,4-Dihydroxy-2-naphthoyl-CoA + H2O (R07263, EC 4.1.3.36). Catalysed by naphthoate synthase: CDCO157_2914.
Step 7: 1,4-Dihydroxy-2-naphthoyl-CoA => 1,4-Dihydroxy-2-naphthoate. 1,4-Dihydroxy-2-naphthoyl-CoA + H2O <=> 1,4-Dihydroxy-2-naphthoate + CoA (R07262, EC 3.1.2.28). Catalysed by 1,4-dihydroxy-2-naphthoyl-CoA hydrolase: CDCO157_2227.
Step 8: 1,4-Dihydroxy-2-naphthoate + all-trans-Polyprenyl diphosphate => Demethylmenaquinol. all-trans-Polyprenyl diphosphate + 1,4-Dihydroxy-2-naphthoate <=> Demethylmenaquinol + Diphosphate + CO2 (R10757, EC 2.5.1.74). Catalysed by 1,4-dihydroxy-2-naphthoate polyprenyltransferase: CDCO157_4597.
Step 9: Demethylmenaquinol => Menaquinol. Demethylmenaquinol + S-Adenosyl-L-methionine <=> Menaquinol + S-Adenosyl-L-homocysteine (R09736, EC 2.1.1.163). Catalysed by demethylmenaquinone methyltransferase / 2-methoxy-6-polyprenyl-1,4-benzoquinol methylase: ubiE (CDCO157_4501).

## Reaction sequence 2
Step 1: Chorismate <=> 4-Hydroxybenzoate. 4-Hydroxybenzoate + Pyruvate <=> Chorismate (R01302, EC 4.1.3.40). Catalysed by chorismate lyase: ubiC (CDCO157_4705).
Step 2: 4-Hydroxybenzoate + all-trans-Polyprenyl diphosphate => 4-Hydroxy-3-polyprenylbenzoate. all-trans-Polyprenyl diphosphate + 4-Hydroxybenzoate <=> 4-Hydroxy-3-polyprenylbenzoate + Diphosphate (R05000, EC 2.5.1.39). Catalysed by 4-hydroxybenzoate polyprenyltransferase: ubiA (CDCO157_4706).
Step 3: 4-Hydroxy-3-polyprenylbenzoate => 2-Polyprenylphenol. 2-Polyprenylphenol + CO2 <=> 4-Hydroxy-3-polyprenylbenzoate (R04985, EC 4.1.1.98). Catalysed by 4-hydroxy-3-polyprenylbenzoate decarboxylase: CDCO157_4509; flavin prenyltransferase: CDCO157_2959, CDCO157_3353.
Step 4: 2-Polyprenylphenol => 2-Polyprenyl-6-hydroxyphenol. 2-Polyprenylphenol + NADPH + H+ + Oxygen <=> 2-Polyprenyl-6-hydroxyphenol + NADP+ + H2O (R08768, EC 1.14.13.240). Catalysed by 2-polyprenylphenol 6-hydroxylase: CDCO157_3530.
Step 5: 2-Polyprenyl-6-hydroxyphenol => 2-Polyprenyl-6-methoxyphenol. 2-Polyprenyl-6-hydroxyphenol + S-Adenosyl-L-methionine <=> 2-Polyprenyl-6-methoxyphenol + S-Adenosyl-L-homocysteine (R08769, EC 2.1.1.222). Catalysed by 2-polyprenyl-6-hydroxyphenyl methylase / 3-demethylubiquinone-9 3-methyltransferase: CDCO157_2879.
Step 6: 2-Polyprenyl-6-methoxyphenol => 2-Methoxy-6-all-trans-polyprenyl-1,4-benzoquinol. 2-Polyprenyl-6-methoxyphenol + Oxygen <=> 2-Methoxy-6-all-trans-polyprenyl-1,4-benzoquinol + H2O (R12658, EC 1.14.13.-). Catalysed by 2-octaprenyl-6-methoxyphenol hydroxylase: CDCO157_3531.
Step 7: 2-Methoxy-6-all-trans-polyprenyl-1,4-benzoquinol => 5-Methoxy-2-methyl-3-(all-trans-polyprenyl)benzene-1,4-diol. S-Adenosyl-L-methionine + 2-Methoxy-6-all-trans-polyprenyl-1,4-benzoquinol <=> S-Adenosyl-L-homocysteine + 5-Methoxy-2-methyl-3-(all-trans-polyprenyl)benzene-1,4-diol (R09737, EC 2.1.1.201). Catalysed by demethylmenaquinone methyltransferase / 2-methoxy-6-polyprenyl-1,4-benzoquinol methylase: ubiE.
Step 8: 5-Methoxy-2-methyl-3-(all-trans-polyprenyl)benzene-1,4-diol => 3-Demethylubiquinol. 5-Methoxy-2-methyl-3-(all-trans-polyprenyl)benzene-1,4-diol + Reduced acceptor + Oxygen <=> 3-Demethylubiquinol + Acceptor + H2O (R12067, EC 1.14.99.60). Catalysed by 3-demethoxyubiquinol 3-hydroxylase: ubiF (CDCO157_0685).
Step 9: 3-Demethylubiquinol => Ubiquinol. S-Adenosyl-L-methionine + 3-Demethylubiquinol <=> S-Adenosyl-L-homocysteine + Ubiquinol (R12657, EC 2.1.1.64). Catalysed by 2-polyprenyl-6-hydroxyphenyl methylase / 3-demethylubiquinone-9 3-methyltransferase: CDCO157_2879.

## Reaction sequence 3
Step 1: Chorismate <=> 4-Hydroxybenzoate. Reaction R01302 (ubiC), as in step 1 of reaction sequence 2.
Step 2: 4-Hydroxybenzoate + all-trans-Polyprenyl diphosphate => 4-Hydroxy-3-polyprenylbenzoate. Reaction R05000 (ubiA), as in step 2 of reaction sequence 2.
Step 3: 4-Hydroxy-3-polyprenylbenzoate => 2-Polyprenylphenol. Reaction R04985 (CDCO157_4509, CDCO157_2959, CDCO157_3353), as in step 3 of reaction sequence 2.
Step 4: 2-Polyprenylphenol => 2-Polyprenyl-6-hydroxyphenol. 2-Polyprenylphenol + Prephenate + Acceptor <=> 2-Polyprenyl-6-hydroxyphenol + Phenylpyruvate + CO2 + Reduced acceptor (R13439, EC 1.97.1.15). Catalysed by 2-(all-trans-polyprenyl)phenol 6-hydroxylase (prephenate) UbiU: CDCO157_3780; 2-(all-trans-polyprenyl)phenol 6-hydroxylase (prephenate) UbiV: CDCO157_3781.
Step 5: 2-Polyprenyl-6-hydroxyphenol => 2-Polyprenyl-6-methoxyphenol. Reaction R08769 (CDCO157_2879), as in step 5 of reaction sequence 2.
Step 6: 2-Polyprenyl-6-methoxyphenol => 2-Methoxy-6-all-trans-polyprenyl-1,4-benzoquinol. 2-Polyprenyl-6-methoxyphenol + Prephenate + Acceptor <=> 2-Methoxy-6-all-trans-polyprenyl-1,4-benzoquinol + Phenylpyruvate + CO2 + Reduced acceptor (R13440, EC 1.97.1.15). Catalysed by 2-(all-trans-polyprenyl)phenol 6-hydroxylase (prephenate) UbiU: CDCO157_3780; 2-(all-trans-polyprenyl)phenol 6-hydroxylase (prephenate) UbiV: CDCO157_3781.
Step 7: 2-Methoxy-6-all-trans-polyprenyl-1,4-benzoquinol => 5-Methoxy-2-methyl-3-(all-trans-polyprenyl)benzene-1,4-diol. Reaction R09737 (ubiE), as in step 7 of reaction sequence 2.
Step 8: 5-Methoxy-2-methyl-3-(all-trans-polyprenyl)benzene-1,4-diol => 3-Demethylubiquinol. 5-Methoxy-2-methyl-3-(all-trans-polyprenyl)benzene-1,4-diol + Prephenate + Acceptor <=> 3-Demethylubiquinol + Phenylpyruvate + CO2 + Reduced acceptor (R13441, EC 1.97.1.15). Catalysed by 2-(all-trans-polyprenyl)phenol 6-hydroxylase (prephenate) UbiU: CDCO157_3780; 2-(all-trans-polyprenyl)phenol 6-hydroxylase (prephenate) UbiV: CDCO157_3781.
Step 9: 3-Demethylubiquinol => Ubiquinol. Reaction R12657 (CDCO157_2879), as in step 9 of reaction sequence 2.

## Further reactions
- Phylloquinone => Phylloquinol. Phylloquinone + NADH + H+ <=> Phylloquinol + NAD+ (R03816, EC 1.6.5.2). Catalysed by NAD(P)H dehydrogenase (quinone): CDCO157_1122A; NAD(P)H dehydrogenase (quinone): CDCO157_4875.
- Links 2-Polyprenyl-3-methyl-6-methoxy-1,4-benzoquinone and 2-Polyprenyl-3-methyl-5-hydroxy-6-methoxy-1,4-benzoquinone. 2-Polyprenyl-3-methyl-6-methoxy-1,4-benzoquinone + Reduced acceptor + Oxygen <=> 2-Polyprenyl-3-methyl-5-hydroxy-6-methoxy-1,4-benzoquinone + Acceptor + H2O (R08775, EC 1.14.13.-). Catalysed by 3-demethoxyubiquinol 3-hydroxylase: ubiF.
- Menaquinone => Menaquinol. Menaquinone + H+ + NADH <=> Menaquinol + NAD+ (R02964, EC 1.6.5.2). Catalysed by NAD(P)H dehydrogenase (quinone): CDCO157_1122A; NAD(P)H dehydrogenase (quinone): CDCO157_4875.
- 2-Polyprenyl-6-methoxyphenol + Oxygen <=> 2-Polyprenyl-6-methoxy-1,4-benzoquinone + H2O (R08773, EC 1.14.13.-). Catalysed by 2-octaprenyl-6-methoxyphenol hydroxylase: CDCO157_3531.
- 2-Polyprenyl-6-methoxy-1,4-benzoquinone + S-Adenosyl-L-methionine <=> 2-Polyprenyl-3-methyl-6-methoxy-1,4-benzoquinone + S-Adenosyl-L-homocysteine (R08774). Catalysed by demethylmenaquinone methyltransferase / 2-methoxy-6-polyprenyl-1,4-benzoquinol methylase: ubiE.

## Other genes on the map
- CDCO157_3779: hypothetical protein [K24843]

The pathway described above: Ubiquinone and other terpenoid-quinone biosynthesis - Escherichia coli O157:H7 Xuzhou21 (EHEC)
KEGG pathway elx00130
Class: Metabolism > Metabolism of cofactors and vitamins

Ubiquinone (UQ), also called coenzyme Q, and plastoquinone (PQ) are electron carriers in oxidative phosphorylation and photosynthesis, respectively. The quinoid nucleus of ubiquinone is derived from the shikimate pathway; 4-hydroxybenzoate is directly formed from chorismate in bacteria, while it can be formed from either chorismate or tyrosine in yeast. The following biosynthesis of terpenoid moiety involves reactions of prenylation, decarboxylation, and three hydroxylations alternating with three methylations. The order of these reactions are somewhat different between bacteria and yeast. Phylloquinone (vitamin K1), menaquinone (vitamin K2), and tocopherol (vitamin E) are fat-soluble vitamins. Phylloquinone is a compound present in all photosynthetic plants serving as a cofactor for photosystem I-mediated electron transport. Menaquinone is an obligatory component of the electron-transfer pathway in bacteria.

## Modules complete in this genome
- Menaquinone biosynthesis, chorismate (+ polyprenyl-PP) => menaquinol (M00116)
- Ubiquinone biosynthesis, prokaryotes, chorismate (+ polyprenyl-PP) => ubiquinol (M00117)
- Ubiquinone biosynthesis, O2-independent, prokaryotes, chorismate (+ polyprenyl-PP) => ubiquinol (M00989)
